KBase model GCF_000012905.2: genome-scale metabolic model of Cereibacter sphaeroides 2.4.1

The model has 1272 reactions, 1157 metabolites and 925 genes. Metabolites by compartment: cytosol 1057, extracellular space 100.
The model file names no subsystems; reactions are grouped by the subsystem or pathway that their identifiers have in BiGG, VMH, KEGG or MetaCyc, so a group may be only a fragment of its pathway.

Subsystems (reactions, genes):
- Reactions with no subsystem: 202, 188
- Glycerophospholipid metabolism: 104, 14
- Exchange and demand reactions: 102, 0
- Purine metabolism: 63, 47
- Transport: 57, 73
- Porphyrin and chlorophyll metabolism: 46, 38
- Pyrimidine metabolism: 45, 35
- Transport, Inner Membrane: 36, 80
- Fatty acid biosynthesis: 29, 19
- Glycine, serine and threonine metabolism: 26, 36
- Arginine and proline metabolism: 24, 24
- Valine, leucine and isoleucine degradation: 21, 23
- Glycolysis / Gluconeogenesis: 21, 30
- Phenylalanine, tyrosine and tryptophan biosynthesis: 19, 18
- Lipopolysaccharide biosynthesis: 18, 8
- Fatty acid elongation: 17, 9
- Oxidative Phosphorylation: 16, 26
- Histidine metabolism: 16, 25
- Pentose phosphate pathway: 15, 18
- Glyoxylate and dicarboxylate metabolism: 15, 21
- Terpenoid backbone biosynthesis: 14, 9
- Nicotinate and nicotinamide metabolism: 14, 10
- Ubiquinone and other terpenoid-quinone biosynthesis: 14, 13
- Folate biosynthesis: 13, 11
- Cysteine and methionine metabolism: 13, 17
- Pentose and glucuronate interconversions: 13, 13
- Alanine, aspartate and glutamate metabolism: 13, 20
- Vitamin B6 metabolism: 11, 10
- Citrate cycle (TCA cycle): 11, 11
- Pantothenate and CoA biosynthesis: 11, 9
- Lysine biosynthesis: 10, 7
- Lipopolysaccharide Biosynthesis / Recycling: 10, 0
- Riboflavin metabolism: 9, 6
- Starch and sucrose metabolism: 9, 7
- Inorganic Ion Transport and Metabolism: 9, 22
- Valine, leucine and isoleucine biosynthesis: 9, 7
- Pyruvate metabolism: 9, 10
- Fructose and mannose metabolism: 8, 13
- One carbon pool by folate: 8, 7
- Amino sugar and nucleotide sugar metabolism: 8, 11
- Peptidoglycan biosynthesis: 7, 4
- Streptomycin biosynthesis: 7, 9
- Propanoate metabolism: 7, 6
- Thiamine metabolism: 7, 6
- Glutathione metabolism: 6, 11
- Cofactor and Prosthetic Group Biosynthesis: 6, 5
- Inositol phosphate metabolism: 5, 5
- Fatty Acid Degradation: 5, 10
- beta-Alanine metabolism: 4, 10
- Carbon fixation in photosynthetic organisms: 4, 10
- Galactose metabolism: 4, 8
- Alternate Carbon Metabolism: 4, 4
- Benzoate degradation: 3, 5
- Lysine degradation: 3, 2
- Carotenoid biosynthesis: 3, 1
- Tyrosine metabolism: 3, 3
- Nitrogen metabolism: 3, 6
- Sulfur metabolism: 3, 2
- D-Alanine metabolism: 3, 3
- D-Glutamine and D-glutamate metabolism: 3, 3
- Naphthalene degradation: 3, 1
- Synthesis and degradation of ketone bodies: 3, 4
- Glycerolipid metabolism: 3, 8
- glycerol-3-phosphate to cytochrome bo oxidase electron transfer: 2, 1
- Taurine and hypotaurine metabolism: 2, 3
- Methane metabolism: 2, 6
- superpathway of chorismate metabolism: 2, 1
- Citric Acid Cycle: 2, 7
- Phenylalanine metabolism: 2, 5
- adenosylcobalamin biosynthesis II (aerobic): 2, 2
- Butanoate metabolism: 2, 7
- aerobic respiration I (cytochrome c): 2, 8
- Transport, extracellular: 2, 1
- long-chain fatty acid activation: 2, 4
- Valine, leucine, and isoleucine metabolism: 2, 4
- Lipid A-core biosynthesis (E. coli K-12): 2, 0
- superpathway of (Kdo)2-lipid A biosynthesis: 1, 1
- (aminomethyl)phosphonate degradation: 1, 1
- Tryptophan metabolism: 1, 1
- Cysteine Metabolism: 1, 3
- Polycyclic aromatic hydrocarbon degradation: 1, 1
- Transport, Vacuolar: 1, 0
- Purine and Pyrimidine Biosynthesis: 1, 2
- Cyanoamino acid metabolism: 1, 2
- superpathway of phospholipid biosynthesis I (bacteria): 1, 2
- Peptidoglycan Metabolism: 1, 1
- Ascorbate and aldarate metabolism: 1, 1
- L-idonate degradation: 1, 1
- superoxide radicals degradation: 1, 2
- choline-O-sulfate degradation: 1, 1
- Dioxin degradation: 1, 1
- Oxidoreduction of electron transfer metabolites: 1, 27
- rubber biosynthesis: 1, 1
- Alanine and Aspartate Metabolism: 1, 1
- ATP biosynthesis: 1, 6
- superpathway of methylglyoxal degradation: 1, 1
- Selenocompound metabolism: 1, 2
- L-valine degradation I: 1, 1
- Carbon fixation pathways in prokaryotes: 1, 7
- superpathway of cytosolic glycolysis (plants), pyruvate dehydrogenase and TCA cycle: 1, 3
- Channel-type facilitator: 1, 4
- Carbohydrates and related molecules: 1, 3
- trehalose biosynthesis I: 1, 1
- Inositol Metabolism: 1, 1
- Nucleotide Metabolism: 1, 2
- Aminobenzoate degradation: 1, 3
- superpathway of histidine, purine, and pyrimidine biosynthesis: 1, 2
- Transport, Outer Membrane Porin: 1, 2
- pentose phosphate pathway (oxidative branch) I: 1, 1
- Fatty acid activation: 1, 4
- Fatty acid synthesis: 1, 0
- L-lysine biosynthesis I: 1, 0
- Lipids: 1, 0
- Threonine and Lysine Metabolism: 1, 0
- Teichoic acid biosynthesis: 1, 0

Biomass reaction GramNegativeBiomass auto biomass: 35.5403 H2O + 40.1102 ATP + 0.00309647 NAD + 0.00309647 NADP + 0.00309647 CoA + 0.00309647 FAD + 0.00309647 Pyridoxal phosphate + 0.00309647 S-Adenosyl-L-methionine + 0.219088 L-Glutamate + 0.00309647 Heme + 0.00309647 Mn2+ + 0.50987 Glycine + 0.00309647 Zn2+ + 0.427934 L-Alanine + 0.135407 GTP + 0.285438 L-Lysine + 0.200831 L-Aspartate + 0.00309647 GSH + 0.00309647 Sulfate + 0.246697 L-Arginine + 0.0841036 CTP + 0.219088 L-Glutamine + 0.179456 L-Serine + 0.00309647 TPP + 0.00309647 Cu2+ + 0.127801 L-Methionine + 0.0908319 UTP + 0.00309647 Ca2+ + 0.0472019 L-Tryptophan + 0.154519 L-Phenylalanine + 0.120677 L-Tyrosine + 0.0761465 L-Cysteine + 0.00309647 Tetrahydrofolate + 0.00309647 Cl- + 0.375389 L-Leucine + 0.00999496 dATP + 0.00309647 Putrescine + 0.0792636 L-Histidine + 0.184355 L-Proline + 0.200831 L-Asparagine + 0.00309647 Co2+ + 0.352233 L-Valine + 0.211073 L-Threonine + 0.00309647 Calomide + 0.00309647 10-Formyltetrahydrofolate + 0.00309647 K+ + 0.00309647 Riboflavin + 0.0220402 dGTP + 0.00309647 Mg + 0.00309647 Spermidine + 0.241799 L-Isoleucine + 0.00309647 5-Methyltetrahydrofolate + 0.0220402 dCTP + 0.00999496 TTP + 0.00309647 Siroheme + 0.0250106 Bactoprenyl diphosphate + 0.00309647 Fe2+ + 0.00309647 fe3 + 0.00309647 ACP + 0.00309647 2-Demethylmenaquinone 8 + 0.0250106 core oligosaccharide lipid A + 0.00309647 Menaquinone 8 + 0.010648 phosphatidylethanolamine dioctadecanoyl + 0.010648 Phosphatidylglycerol dioctadecanoyl + 0.00309647 Ubiquinone-8 + 0.0250106 Peptidoglycan polymer (n subunits) + 0.010648 Diisoheptadecanoylphosphatidylethanolamine + 0.010648 Dianteisoheptadecanoylphosphatidylethanolamine + 0.010648 Diisoheptadecanoylphosphatidylglycerol + 0.010648 Dianteisoheptadecanoylphosphatidylglycerol + 0.010648 Stearoylcardiolipin (B. subtilis) + 0.010648 Isoheptadecanoylcardiolipin (B. subtilis) + 0.010648 Anteisoheptadecanoylcardiolipin (B. subtilis) + Protein biosynthesis + DNA replication + RNA transcription => 40 ADP + 39.9969 Phosphate + 0.484588 PPi + 40 H+ + 0.00309647 Dimethylbenzimidazole + 0.00309647 Cobinamide + Biomass + 0.00309647 apo-ACP + 0.0250106 Peptidoglycan polymer (n-1 subunits)